KBase model GCF_001021385.1: Starch and sucrose metabolism
Organism: Mycobacterium sp. EPa45
11 reactions and 10 genes.
The model file names no subsystems; reactions are grouped by the subsystem or pathway that their identifiers have in BiGG, VMH, KEGG or MetaCyc, so a group may be only a fragment of its pathway.

reaction | equation | compartment | EC | gene rule | PMID
rxn00022_c0: maltose glucohydrolase | H2O + Maltose → 2 D-Glucose | cytosol | 3.2.1.20 | AB431_RS20660 | -
rxn08127_c0: Amylomaltase (maltotetraose) | Maltose + Maltotetraose ⇌ D-Glucose + Maltopentaose | cytosol | 2.4.1.25, 2.4.1.8, 3.2.1.20 | AB431_RS17140 and AB431_RS23175 | -
rxn01966_c0: alpha,alpha-Trehalose:orthophosphate beta-D-glucosyltransferase | Phosphate + TRHL ⇌ D-Glucose + beta-D-Glucose 1-phosphate | cytosol | 2.4.1.64 | AB431_RS07040 | -
rxn01132_c0: Maltose:phosphate 1-beta-D-glucosyltransferase | Phosphate + Maltose ⇌ D-Glucose + beta-D-Glucose 1-phosphate | cytosol | 2.4.1.8 | AB431_RS07040 | -
rxn08128_c0: Amylomaltase (maltopentaose) | Maltose + Maltopentaose ⇌ D-Glucose + Maltohexaose | cytosol | 2.4.1.25, 2.4.1.8, 3.2.1.20 | AB431_RS17140 and AB431_RS23175 | -
rxn08126_c0: Amylomaltase (maltotriose) | Maltose + Amylotriose ⇌ D-Glucose + Maltotetraose | cytosol | 2.4.1.25, 2.4.1.8, 3.2.1.20 | AB431_RS17140 and AB431_RS23175 | -
rxn01967_c0: beta-D-Glucose 1-phosphate 1,6-phosphomutase | beta-D-Glucose 1-phosphate ⇌ beta-D-Glucose 6-phosphate | cytosol | 5.4.2.6 | AB431_RS07045 | -
rxn01134_c0: Maltose alpha-D-glucosylmutase | Maltose ⇌ TRHL | cytosol | 5.4.99.16 | AB431_RS23885 | -
rxn00695_c0: ATP:alpha-D-glucose-1-phosphate adenylyltransferase | ATP + Glucose-1-phosphate ⇌ PPi + ADPglucose | cytosol | 2.7.7.27 | AB431_RS23120 | -
rxn02004_c0: Trehalose-6-phosphate phosphohydrolase | H2O + Trehalose 6-phosphate → Phosphate + TRHL | cytosol | 3.1.3.12 | AB431_RS26575 and AB431_RS21305 | -
rxn00702_c0: CTP:alpha-D-glucose-1-phosphate cytidylyltransferase | CTP + Glucose-1-phosphate ⇌ PPi + CDP-glucose | cytosol | 2.7.7.33 | AB431_RS07720 | -